Pyruvate metabolism - Klebsiella sp. X13
KEGG pathway rao00620
Organism: Klebsiella sp. X13 (Prokaryotes > Bacteria > Enterobacteria > Klebsiella)
Genes are placed on KEGG's reference pathway by orthology. The organism may not use every step.
Class: Metabolism > Carbohydrate metabolism

Pyruvate oxidation, pyruvate => acetyl-CoA (module M00307, complete in this genome)
Step 1: Pyruvate + Thiamin diphosphate => 2-(alpha-Hydroxyethyl)thiamine diphosphate. Pyruvate + Thiamin diphosphate <=> 2-(alpha-Hydroxyethyl)thiamine diphosphate + CO2 (R00014, EC 1.2.4.1). Catalysed by pyruvate dehydrogenase E1 component: aceE (DSD31_21290).
Step 2: 2-(alpha-Hydroxyethyl)thiamine diphosphate + Enzyme N6-(lipoyl)lysine <=> [Dihydrolipoyllysine-residue acetyltransferase] S-acetyldihydrolipoyllysine + Thiamin diphosphate (R03270, EC 1.2.4.1). Catalysed by pyruvate dehydrogenase E1 component: aceE.
Step 3: [Dihydrolipoyllysine-residue acetyltransferase] S-acetyldihydrolipoyllysine <=> Acetyl-CoA + Enzyme N6-(dihydrolipoyl)lysine. Acetyl-CoA + Enzyme N6-(dihydrolipoyl)lysine <=> CoA + [Dihydrolipoyllysine-residue acetyltransferase] S-acetyldihydrolipoyllysine (R02569, EC 2.3.1.12). Catalysed by pyruvate dehydrogenase E2 component (dihydrolipoyllysine-residue acetyltransferase): DSD31_21285.
* Alternative to steps 1-3: Pyruvate => Acetyl-CoA. Pyruvate + CoA + NAD+ <=> Acetyl-CoA + CO2 + NADH + H+ (R00209, EC 1.2.1.104). Catalysed by pyruvate dehydrogenase E1 component: aceE; dihydrolipoyl dehydrogenase: lpdA (DSD31_21275); pyruvate dehydrogenase E2 component (dihydrolipoyllysine-residue acetyltransferase): DSD31_21285. Alternatively: 2 Reduced ferredoxin + Acetyl-CoA + CO2 + 2 H+ <=> 2 Oxidized ferredoxin + Pyruvate + CoA (R01196, EC 1.2.7.1). Catalysed by pyruvate-ferredoxin/flavodoxin oxidoreductase: nifJ (DSD31_14255). Alternatively: Pyruvate + CoA + Oxidized flavodoxin <=> Acetyl-CoA + CO2 + Reduced flavodoxin (R10866, EC 1.2.8.1). Catalysed by pyruvate-ferredoxin/flavodoxin oxidoreductase: nifJ.
Step 4: Enzyme N6-(dihydrolipoyl)lysine <=> Enzyme N6-(lipoyl)lysine. Enzyme N6-(dihydrolipoyl)lysine + NAD+ <=> Enzyme N6-(lipoyl)lysine + NADH + H+ (R07618, EC 1.8.1.4). Catalysed by dihydrolipoyl dehydrogenase: lpdA.

Phosphate acetyltransferase-acetate kinase pathway, acetyl-CoA => acetate (module M00579, complete in this genome)
Step 1: Acetyl-CoA <=> Acetyl phosphate. Acetyl-CoA + Orthophosphate <=> CoA + Acetyl phosphate (R00230, EC 2.3.1.8). Catalysed by phosphate acetyltransferase: DSD31_07450; putative phosphotransacetylase: DSD31_10110, DSD31_22555.
Step 2: Acetyl phosphate <=> Acetate. ATP + Acetate <=> ADP + Acetyl phosphate (R00315, EC 2.7.2.1). Catalysed by acetate kinase: DSD31_07455.

CAM (Crassulacean acid metabolism), dark (module M00168, complete in this genome)
Step 1: Phosphoenolpyruvate + CO2 => Oxaloacetate. Orthophosphate + Oxaloacetate <=> H2O + Phosphoenolpyruvate + CO2 (R00345, EC 4.1.1.31). Catalysed by phosphoenolpyruvate carboxylase: DSD31_25145.
Step 2: Oxaloacetate <=> (S)-Malate. (S)-Malate + NAD+ <=> Oxaloacetate + NADH + H+ (R00342, EC 1.1.1.37). Catalysed by malate dehydrogenase: DSD31_02600.

Further reactions
* (S)-Malate <=> Pyruvate + CO2. (S)-Malate + NADP+ <=> Pyruvate + CO2 + NADPH + H+ (R00216, EC 1.1.1.40). Catalysed by malate dehydrogenase (oxaloacetate-decarboxylating)(NADP+): DSD31_06895.
* Pyruvate <=> Phosphoenolpyruvate. ATP + Pyruvate + H2O <=> AMP + Phosphoenolpyruvate + Orthophosphate (R00199, EC 2.7.9.2). Catalysed by pyruvate, water dikinase: DSD31_10565.
* Phosphoenolpyruvate => Pyruvate. ATP + Pyruvate <=> ADP + Phosphoenolpyruvate (R00200, EC 2.7.1.40). Catalysed by pyruvate kinase: pyk (DSD31_09355), DSD31_10650.
* Acetyl phosphate => Acetate. Acetyl phosphate + H2O <=> Acetate + Orthophosphate (R00317, EC 3.6.1.7). Catalysed by acylphosphatase: DSD31_16570.
* Acetyl-CoA + Formate <=> Pyruvate. Acetyl-CoA + Formate <=> CoA + Pyruvate (R00212, EC 2.3.1.54). Catalysed by formate C-acetyltransferase: pflB (DSD31_09920), pflB (DSD31_16870).
* Acetate <=> Acetyl adenylate. ATP + Acetate <=> Diphosphate + Acetyl adenylate (R00316, EC 6.2.1.1). Catalysed by acetyl-CoA synthetase: acs (DSD31_23980).
* Acetyl adenylate <=> Acetyl-CoA. Acetyl adenylate + CoA <=> AMP + Acetyl-CoA (R00236, EC 6.2.1.1). Catalysed by acetyl-CoA synthetase: acs.
* Acetyl-CoA => Acetoacetyl-CoA. 2 Acetyl-CoA <=> CoA + Acetoacetyl-CoA (R00238, EC 2.3.1.9). Catalysed by acetyl-CoA C-acetyltransferase: DSD31_04690, DSD31_11060.
* Acetyl-CoA => (S)-Malate. (S)-Malate + CoA <=> Acetyl-CoA + H2O + Glyoxylate (R00472, EC 2.3.3.9). Catalysed by malate synthase: DSD31_24390.
* (S)-Malate <=> Pyruvate. (S)-Malate + NAD+ <=> Pyruvate + CO2 + NADH + H+ (R00214, EC 1.1.1.38). Catalysed by malate dehydrogenase (oxaloacetate-decarboxylating): DSD31_09340, DSD31_13270.
* Pyruvate => Acetate. Pyruvate + Ubiquinone + H2O <=> Acetate + Ubiquinol + CO2 (R03145, EC 1.2.5.1). Catalysed by pyruvate dehydrogenase (quinone): DSD31_17040.
* Acetyl-CoA => Malonyl-CoA. ATP + Acetyl-CoA + HCO3- <=> ADP + Orthophosphate + Malonyl-CoA (R00742, EC 6.4.1.2). Catalysed by acetyl-CoA carboxylase, biotin carboxylase subunit: accC (DSD31_02480); acetyl-CoA carboxylase carboxyl transferase subunit alpha: accA (DSD31_20855); acetyl-CoA carboxylase carboxyl transferase subunit beta: accD (DSD31_07335); acetyl-CoA carboxylase biotin carboxyl carrier protein: DSD31_02485.
* Acetyl-CoA <=> Acetate. Acetyl-CoA + Propanoate <=> Acetate + Propanoyl-CoA (R00928, EC 2.8.3.1). Catalysed by propionate CoA-transferase: DSD31_08735.
* Acetyl-CoA => alpha-Isopropylmalate. alpha-Isopropylmalate + CoA <=> Acetyl-CoA + 3-Methyl-2-oxobutanoic acid + H2O (R01213, EC 2.3.3.13). Catalysed by 2-isopropylmalate synthase: leuA (DSD31_05640), DSD31_21495.
* Pyruvate <=> (R)-Lactate. (R)-Lactate + Quinone <=> Pyruvate + Hydroquinone (R11591, EC 1.1.5.12). Catalysed by D-lactate dehydrogenase (quinone): DSD31_08060.
* (R)-Lactate <=> Pyruvate. (R)-Lactate + NAD+ <=> Pyruvate + NADH + H+ (R00704, EC 1.1.1.28). Catalysed by D-lactate dehydrogenase (quinone): DSD31_08060; D-lactate dehydrogenase: DSD31_14240.
* Oxaloacetate <=> Phosphoenolpyruvate. ATP + Oxaloacetate <=> ADP + Phosphoenolpyruvate + CO2 (R00341, EC 4.1.1.49). Catalysed by phosphoenolpyruvate carboxykinase (ATP): pckA (DSD31_01905).
* Phosphoenolpyruvate => Pyruvate. Nucleoside triphosphate + Pyruvate <=> NDP + Phosphoenolpyruvate (R02320, EC 2.7.1.40). Catalysed by pyruvate kinase: pyk, DSD31_10650.
* (S)-Malate <=> Fumarate. (S)-Malate <=> Fumarate + H2O (R01082, EC 4.2.1.2). Catalysed by fumarate hydratase D: DSD31_10655; fumarate hydratase, class I: DSD31_11670, DSD31_11865; fumarate hydratase, class II: fumC (DSD31_11675).
* Fumarate => Succinate. Quinone + Succinate <=> Hydroquinone + Fumarate (R02164, EC 1.3.5.1). Catalysed by succinate dehydrogenase flavoprotein subunit: DSD31_23630; succinate dehydrogenase iron-sulfur subunit: DSD31_23635; succinate dehydrogenase subunit C: DSD31_23640; succinate dehydrogenase subunit D: DSD31_23645.
* (S)-Malate <=> Oxaloacetate. (S)-Malate + FAD <=> Oxaloacetate + FADH2 (R01257, EC 1.1.5.4). Catalysed by malate dehydrogenase (quinone): mqo (DSD31_07755), mqo (DSD31_11905).
* (S)-Lactate => Pyruvate. (S)-Lactate + 2 Ferricytochrome c <=> Pyruvate + 2 Ferrocytochrome c + 2 H+ (R00196, EC 1.1.2.3). Catalysed by L-lactate dehydrogenase (cytochrome): DSD31_00805.
* (S)-Lactate <=> Pyruvate. (S)-Lactate + NAD+ <=> Pyruvate + NADH + H+ (R00703, EC 1.1.1.27). Catalysed by L-lactate dehydrogenase: DSD31_12585.
* Ethanol <=> Acetaldehyde. Ethanol + NADP+ <=> Acetaldehyde + NADPH + H+ (R00746, EC 1.1.1.2). Catalysed by alcohol/geraniol dehydrogenase (NADP+): DSD31_22905; alcohol dehydrogenase (NADP+): DSD31_00465, DSD31_14405.
* Acetaldehyde <=> Acetyl-CoA. Acetaldehyde + CoA + NAD+ <=> Acetyl-CoA + NADH + H+ (R00228, EC 1.2.1.10). Catalysed by acetaldehyde dehydrogenase (acetylating): DSD31_22525; acetaldehyde dehydrogenase / alcohol dehydrogenase: DSD31_10375; acetaldehyde dehydrogenase: DSD31_10725.
* Acetaldehyde <=> Acetate. Acetaldehyde + NAD+ + H2O <=> Acetate + NADH + H+ (R00710, EC 1.2.1.3). Catalysed by aldehyde dehydrogenase (NAD+): DSD31_07430.
* Acetaldehyde <=> Acetate. Acetaldehyde + NADP+ + H2O <=> Acetate + NADPH + H+ (R00711, EC 1.2.1.-). Catalysed by aldehyde dehydrogenase: DSD31_05775.
* Ethanol <=> Acetaldehyde. Ethanol + NAD+ <=> Acetaldehyde + NADH + H+ (R00754, EC 1.1.1.1). Catalysed by S-(hydroxymethyl)glutathione dehydrogenase / alcohol dehydrogenase: DSD31_13920; acetaldehyde dehydrogenase / alcohol dehydrogenase: DSD31_10375; alcohol dehydrogenase, propanol-preferring: DSD31_13295; alcohol dehydrogenase: fucO (DSD31_25330).
* (R)-S-Lactoylglutathione => (R)-Lactate. (R)-S-Lactoylglutathione + H2O <=> Glutathione + (R)-Lactate (R01736, EC 3.1.2.6). Catalysed by hydroxyacylglutathione hydrolase: DSD31_16750, DSD31_20710.
* (R)-Lactaldehyde <=> Methylglyoxal. (R)-Lactaldehyde + NAD+ <=> Methylglyoxal + NADH + H+ (R02527, EC 1.1.1.79). Catalysed by glyoxylate/hydroxypyruvate reductase: DSD31_05905, DSD31_16000.
* Methylglyoxal => Pyruvate. Methylglyoxal + NAD+ + H2O <=> Pyruvate + NADH + H+ (R00203, EC 1.2.1.22). Catalysed by lactaldehyde dehydrogenase / glycolaldehyde dehydrogenase: DSD31_14020.
* (S)-Lactaldehyde => (S)-Lactate. (S)-Lactaldehyde + NAD+ + H2O <=> (S)-Lactate + NADH + H+ (R01446, EC 1.2.1.22). Catalysed by lactaldehyde dehydrogenase / glycolaldehyde dehydrogenase: DSD31_14020.
* (R)-S-Lactoylglutathione <=> Methylglyoxal. (R)-S-Lactoylglutathione <=> Glutathione + Methylglyoxal (R02530, EC 4.4.1.5). Catalysed by lactoylglutathione lyase: DSD31_11170, DSD31_11445.
* Ethanol => Acetaldehyde. Ethanol + Ubiquinone <=> Acetaldehyde + Ubiquinol (R09479, EC 1.1.5.5). Catalysed by alcohol dehydrogenase (quinone), cytochrome c subunit: DSD31_10965.

Other genes on the map
* DSD31_01075: glyoxylate/hydroxypyruvate reductase GhrB [K00090; EC 1.1.1.79, 1.1.1.81, 1.1.1.215]
* [EC:4.2.1.2]

Compounds on the reference map, across all species
Pyruvate; Acetyl-CoA; Acetate; Oxaloacetate; Succinate; Formate; Thiamin diphosphate; Phosphoenolpyruvate; Malonyl-CoA; Acetaldehyde; Fumarate; (S)-Malate; (S)-Lactate; Acetyl phosphate; (R)-Lactate; Acetoacetyl-CoA; (S)-Lactaldehyde; Ethanol; Methylglyoxal; (R)-Lactaldehyde; (R)-2-Hydroxybutane-1,2,4-tricarboxylate; (R)-2-Ethylmalate; alpha-Isopropylmalate; Acetylenedicarboxylate; (R)-S-Lactoylglutathione; 2-Hydroxyethylenedicarboxylate; 2-(alpha-Hydroxyethyl)thiamine diphosphate; Acetyl adenylate; 2-Propylmalate; Enzyme N6-(lipoyl)lysine; Enzyme N6-(dihydrolipoyl)lysine; [Dihydrolipoyllysine-residue acetyltransferase] S-acetyldihydrolipoyllysine

Modules complete in this genome
* Phosphate acetyltransferase-acetate kinase pathway, acetyl-CoA => acetate (M00579)
* CAM (Crassulacean acid metabolism), dark (M00168)
* Pyruvate oxidation, pyruvate => acetyl-CoA (M00307)

Related pathways
* Glycolysis / Gluconeogenesis; Citrate cycle (TCA cycle); Fatty acid biosynthesis; Alanine, aspartate and glutamate metabolism; Glycine, serine and threonine metabolism; Valine, leucine and isoleucine biosynthesis; Lysine biosynthesis; Glyoxylate and dicarboxylate metabolism; Propanoate metabolism; Butanoate metabolism; Nicotinate and nicotinamide metabolism
